Path2Models BMID000000142575: Citrate cycle (TCA cycle)
Organism: Streptomyces hygroscopicus subsp. jinggangensis TL01
26 reactions and 57 genes.
The model assigns no subsystems; reactions are grouped by the KEGG pathway of their KEGG reaction, so a group may be only a fragment of its pathway. Arrows are two-way because the pipeline did not curate directions.

- H(+) + oxalatosuccinate(3-) <=> CO(2) + 2-oxoglutarate in the intracellular. oxalosuccinate carboxy-lyase (2-oxoglutarate-forming) (EC 1.1.1.41, 1.1.1.42, 4.1.1.-), encoded by SHJGH_7521. KEGG R00268.
- 2 H(+) + CO(2) + 2 reduced ferredoxin + succinyl-CoA(5-) <=> CoA + 2 oxidized ferredoxin + 2-oxoglutarate in the intracellular. 2-oxoglutarate:ferredoxin oxidoreductase (decarboxylating) (EC 1.2.7.3), encoded by SHJGH_5497 or SHJGH_5498 or SHJGH_0206 or SHJGH_0613 or SHJGH_2227 or SHJGH_3424 or SHJGH_3425 or SHJGH_5795 or SHJGH_6150 or SHJGH_7676. KEGG R01197.
- 2 H(+) + 2-oxoglutarate + Thiamine diphosphate <=> CO(2) + 3-Carboxy-1-hydroxypropyl-ThPP in the intracellular. R00621 (EC 1.2.4.2), encoded by SHJGH_6150 or SHJGH_0206 or SHJGH_0613 or SHJGH_2227 or SHJGH_3424 or SHJGH_3425 or SHJGH_5497 or SHJGH_5498 or SHJGH_5795 or SHJGH_7676. KEGG R00621.
- [Dihydrolipoyllysine-residue succinyltransferase] S-succinyldihydrolipoyllysine + Thiamine diphosphate <=> 3-Carboxy-1-hydroxypropyl-ThPP + Enzyme N6-(lipoyl)lysine in the intracellular. R03316 (EC 1.2.4.2), encoded by SHJGH_6150 or SHJGH_0206 or SHJGH_0613 or SHJGH_2227 or SHJGH_3424 or SHJGH_3425 or SHJGH_5497 or SHJGH_5498 or SHJGH_5795 or SHJGH_7676. KEGG R03316.
- H(+) + [Dihydrolipoyllysine-residue acetyltransferase] S-acetyldihydrolipoyllysine + Thiamine diphosphate <=> 2-Hydroxyethyl-ThPP + Enzyme N6-(lipoyl)lysine in the intracellular. R03270 (EC 1.2.4.1), encoded by SHJGH_2223 or SHJGH_2224 or SHJGH_3427 or SHJGH_3629 or SHJGH_5007 or SHJGH_5008 or SHJGH_5019 or SHJGH_5020 or SHJGH_8521 or SHJGH_8522 or SHJGH_0206 or SHJGH_0613 or SHJGH_2222 or SHJGH_2227 or SHJGH_3424 or SHJGH_5009 or SHJGH_5021 or SHJGH_5795 or SHJGH_7676 or SHJGH_8520. KEGG R03270.
- H(+) + H(+) + pyruvate + Thiamine diphosphate <=> CO(2) + 2-Hydroxyethyl-ThPP in the intracellular. pyruvate:thiamin diphosphate acetaldehydetransferase (decarboxylating) (EC 1.2.4.1, 2.2.1.6, 4.1.1.1), encoded by SHJGH_2223 or SHJGH_2224 or SHJGH_3427 or SHJGH_3629 or SHJGH_5007 or SHJGH_5008 or SHJGH_5019 or SHJGH_5020 or SHJGH_8521 or SHJGH_8522 or SHJGH_1504 or SHJGH_4032 or SHJGH_6369 or SHJGH_6370 or SHJGH_7287 or SHJGH_0206 or SHJGH_0613 or SHJGH_2222 or SHJGH_2227 or SHJGH_3424 or SHJGH_5009 or SHJGH_5021 or SHJGH_5795 or SHJGH_7676 or SHJGH_8520. KEGG R00014.
- H(+) + oxaloacetate + GTP <=> CO(2) + GDP(2-) + phosphoenolpyruvate in the intracellular. GTP:oxaloacetate carboxy-lyase (adding GTP;phosphoenolpyruvate-forming) (EC 4.1.1.32), encoded by SHJGH_5842 or SHJGH_4361. KEGG R00431.
- H(+) + CO(2) + phosphoenolpyruvate + IDP <=> ITP(3-) + oxaloacetate in the intracellular. ITP:oxaloacetate carboxy-lyase (adding ITP; phosphoenolpyruvate-forming) (EC 4.1.1.32, 4.1.1.49), encoded by SHJGH_5842 or SHJGH_4361. KEGG R00726.
- H(+) + phosphate + IDP + succinyl-CoA(5-) <=> CoA + succinate(2-) + ITP(3-) in the intracellular. Succinate:CoA ligase (IDP-forming) (EC 6.2.1.4), encoded by SHJGH_5672 or SHJGH_5673 or SHJGH_7288 or SHJGH_7289. KEGG R00727.
- ADP + phosphate + succinyl-CoA(5-) <=> CoA + succinate(2-) + ATP in the intracellular. Succinate:CoA ligase (ADP-forming) (EC 6.2.1.4, 6.2.1.5), encoded by SHJGH_5672 or SHJGH_5673 or SHJGH_7288 or SHJGH_7289. KEGG R00405.
- H(+) + CoA + succinate(2-) + GTP <=> GDP(2-) + phosphate + succinyl-CoA(5-) in the intracellular. Succinate:CoA ligase (GDP-forming) (EC 6.2.1.4), encoded by SHJGH_5672 or SHJGH_5673 or SHJGH_7288 or SHJGH_7289. KEGG R00432.
- dihydrolipoylprotein + succinyl-CoA(5-) <=> CoA + [Dihydrolipoyllysine-residue succinyltransferase] S-succinyldihydrolipoyllysine in the intracellular. succinyl-CoA:enzyme N6-(dihydrolipoyl)lysine S-succinyltransferase (EC 2.3.1.61), encoded by SHJGH_3425 or SHJGH_0206 or SHJGH_0613 or SHJGH_2227 or SHJGH_3424 or SHJGH_5497 or SHJGH_5498 or SHJGH_5795 or SHJGH_6150 or SHJGH_7676. KEGG R02570.
- succinate(2-) + Ubiquinone <=> Ubiquinol + fumarate(2-) in the intracellular. Succinate:ubiquinone oxidoreductase (EC 1.3.5.1), encoded by SHJGH_5739 or SHJGH_5740 or SHJGH_5741 or SHJGH_5742 or SHJGH_5963 or SHJGH_5964 or SHJGH_7642 or SHJGH_7643 or SHJGH_7644. KEGG R02164.
- H2O + fumarate(2-) <=> (S)-malate in the intracellular. (S)-malate hydro-lyase (fumarate-forming) (EC 4.2.1.2), encoded by SHJGH_5902 or SHJGH_5903. KEGG R01082.
- H(+) + NADH(2-) + oxaloacetate <=> NAD(+) + (S)-malate in the intracellular. (S)-malate:NAD+ oxidoreductase (EC 1.1.1.299, 1.1.1.37, 1.1.1.38), encoded by SHJGH_5712. KEGG R00342.
- H(+) + NADH(2-) + Enzyme N6-(lipoyl)lysine <=> dihydrolipoylprotein + NAD(+) in the intracellular. enzyme N6-(dihydrolipoyl)lysine:NAD+ oxidoreductase (EC 1.8.1.4), encoded by SHJGH_0206 or SHJGH_0613 or SHJGH_2227 or SHJGH_3424 or SHJGH_5795 or SHJGH_7676 or SHJGH_3425 or SHJGH_5497 or SHJGH_5498 or SHJGH_6150 or SHJGH_2222 or SHJGH_2223 or SHJGH_2224 or SHJGH_3427 or SHJGH_3629 or SHJGH_5007 or SHJGH_5008 or SHJGH_5009 or SHJGH_5019 or SHJGH_5020 or SHJGH_5021 or SHJGH_8520 or SHJGH_8521 or SHJGH_8522. KEGG R07618.
- dihydrolipoylprotein + acetyl-CoA(4-) <=> CoA + [Dihydrolipoyllysine-residue acetyltransferase] S-acetyldihydrolipoyllysine in the intracellular. acetyl-CoA:enzyme N6-(dihydrolipoyl)lysine S-acetyltransferase (EC 2.3.1.12), encoded by SHJGH_2222 or SHJGH_5009 or SHJGH_5021 or SHJGH_8520 or SHJGH_0206 or SHJGH_0613 or SHJGH_2223 or SHJGH_2224 or SHJGH_2227 or SHJGH_3424 or SHJGH_3427 or SHJGH_3629 or SHJGH_5007 or SHJGH_5008 or SHJGH_5019 or SHJGH_5020 or SHJGH_5795 or SHJGH_7676 or SHJGH_8521 or SHJGH_8522. KEGG R02569.
- NAD(+) + isocitrate(3-) <=> NADH(2-) + CO(2) + 2-oxoglutarate in the intracellular. Isocitrate:NAD+ oxidoreductase (decarboxylating) (EC 1.1.1.286, 1.1.1.41), encoded by SHJGH_7521. KEGG R00709.
- H(+) + CO(2) + reduced ferredoxin + acetyl-CoA(4-) <=> CoA + oxidized ferredoxin + pyruvate in the intracellular. pyruvate:ferredoxin 2-oxidoreductase (CoA-acetylating) (EC 1.2.7.-, 1.2.7.1), encoded by SHJGH_0206 or SHJGH_0613 or SHJGH_1315 or SHJGH_2222 or SHJGH_2223 or SHJGH_2224 or SHJGH_2227 or SHJGH_3424 or SHJGH_3427 or SHJGH_3629 or SHJGH_5007 or SHJGH_5008 or SHJGH_5009 or SHJGH_5019 or SHJGH_5020 or SHJGH_5021 or SHJGH_5795 or SHJGH_7676 or SHJGH_8520 or SHJGH_8521 or SHJGH_8522. KEGG R01196.
- pyruvate + ATP + bicarbonate <=> H(+) + oxaloacetate + ADP + phosphate in the intracellular. Pyruvate:carbon-dioxide ligase (ADP-forming) (EC 6.4.1.1), encoded by SHJGH_7997. KEGG R00344.
- H2O + acetyl-CoA(4-) + oxaloacetate <=> H(+) + CoA + citrate in the intracellular. acetyl-CoA:oxaloacetate C-acetyltransferase (thioester-hydrolysing) (EC 2.3.3.1, 2.3.3.3, 4.1.3.7), encoded by SHJGH_4003 or SHJGH_4518 or SHJGH_6697 or SHJGH_6698 or SHJGH_3275 or SHJGH_7192. KEGG R00351.
- H2O + cis-aconitate(3-) <=> citrate in the intracellular. citrate hydro-lyase (cis-aconitate-forming) (EC 4.2.1.3, 4.2.1.4), encoded by SHJGH_6830. KEGG R01325.
- CoA + citrate + ATP <=> acetyl-CoA(4-) + oxaloacetate + ADP + phosphate in the intracellular. acetyl-CoA:oxaloacetate C-acetyltransferase [(pro-S)-carboxymethyl-forming, ADP-phosphorylating] (EC 2.3.3.8, 4.1.3.6), encoded by SHJGH_4003 or SHJGH_4518 or SHJGH_6697 or SHJGH_6698 or SHJGH_3275 or SHJGH_7192. KEGG R00352.
- CO(2) + ADP + phosphoenolpyruvate <=> ATP + oxaloacetate in the intracellular. ATP:oxaloacetate carboxy-lyase (transphosphorylating;phosphoenolpyruvate-forming) (EC 4.1.1.49), encoded by SHJGH_4361 or SHJGH_5842. KEGG R00341.
- H(+) + oxalatosuccinate(3-) + NADPH <=> NADP(+) + isocitrate(3-) in the intracellular. Isocitrate:NADP+ oxidoreductase (EC 1.1.1.42), encoded by SHJGH_7521. KEGG R01899.
- H2O + cis-aconitate(3-) <=> isocitrate(3-) in the intracellular. isocitrate hydro-lyase (cis-aconitate-forming) (EC 4.2.1.3), encoded by SHJGH_6830. KEGG R01900.